One subsystem of AGORA2 Clostridiaceae nov ERR2221361, a genome-scale metabolic model of Clostridiaceae nov ERR2221361, version 2.01: 4 reactions and 5 genes.

1. Adenine Phosphoribosyltransferase, EC 2.4.2.7, 2.4.2.8
   Adenine + 5-Phospho-alpha-D-ribose 1-diphosphate -> AMP + Diphosphate  (cytosol)
   Genes: ERR2221361.contigs.RAST.CDS.2715

2. Guanine Phosphoribosyltransferase, EC 2.4.2.22, 2.4.2.7, 2.4.2.8
   Guanine + 5-Phospho-alpha-D-ribose 1-diphosphate -> GMP + Diphosphate  (cytosol)
   Genes: ERR2221361.contigs.RAST.CDS.2749 or ERR2221361.contigs.RAST.CDS.848

3. Hypoxanthine Phosphoribosyltransferase (Hypoxanthine), EC 2.4.2.8
   Hypoxanthine + 5-Phospho-alpha-D-ribose 1-diphosphate -> IMP + Diphosphate  (cytosol)
   Genes: ERR2221361.contigs.RAST.CDS.848 or ERR2221361.contigs.RAST.CDS.2749

4. uracil phosphoribosyltransferase, EC 2.4.2.9
   5-Phospho-alpha-D-ribose 1-diphosphate + uracil -> Diphosphate + UMP  (cytosol)
   Genes: ERR2221361.contigs.RAST.CDS.2225 and (ERR2221361.contigs.RAST.CDS.2225 or ERR2221361.contigs.RAST.CDS.724)

Subsystem: Nucleotide salvage pathway